Core_model_1_0_0_alpha (Subasree514/Flux_Simulations): nitratereductionII(assimilatory), glutaminebiosynthesis, ammoniaassimilationcycleII, nitratereductionVI(assimilatory)
Organism: an organism or community that the file does not name
3 reactions.

reaction | equation | compartment | EC | gene rule | PMID
GLUTAMINESYN_RXN_c: GLUTAMINESYN-RXN:Glutamate--ammonia ligase | ATP + NH3 + L-Glutamate => L-Glutamine + H+ + Pi + ADP | cytoplasm | 6.3.1.2 | - | -
GLUTAMINESYN_RXN_m: GLUTAMINESYN-RXN:Glutamate--ammonia ligase | L-Glutamate + ATP + NH3 => Pi + H+ + L-Glutamine + ADP | mitochondrion | 6.3.1.2 | - | -
GLUTAMINESYN_RXN_p: GLUTAMINESYN-RXN:Glutamate--ammonia ligase | NH3 + ATP + L-Glutamate => ADP + H+ + Pi + L-Glutamine | plastid | 6.3.1.2 | - | -